Transport, extracellular in an organism or community that the file does not name
Subsystem of bin17.mdl (vicru93/Community-scale-metabolic-modelling-in-AD), a genome-scale metabolic model of an organism or community that the file does not name. It holds 10 reactions and 26 genes.
The model file names no subsystems; reactions are grouped by the subsystem or pathway that their identifiers have in BiGG, VMH, KEGG or MetaCyc, so a group may be only a fragment of its pathway.

- Succinate [extracellular space] + H+ [extracellular space] <-> Succinate [cytosol] + H+ [cytosol]. Transport of succinate, extracellular (EC 2.A.56.-.-), encoded by bin17.fa_assembly.RAST.CDS.2185_mRNA and bin17.fa_assembly.RAST.CDS.965_mRNA and bin17.fa_assembly.RAST.CDS.877_mRNA and bin17.fa_assembly.RAST.CDS.965 and bin17.fa_assembly.RAST.CDS.1852 and bin17.fa_assembly.RAST.CDS.2185 and bin17.fa_assembly.RAST.CDS.877 and bin17.fa_assembly.RAST.CDS.1525 and bin17.fa_assembly.RAST.CDS.1525_mRNA and bin17.fa_assembly.RAST.CDS.1030 and bin17.fa_assembly.RAST.CDS.1030_mRNA and bin17.fa_assembly.RAST.CDS.1232 and bin17.fa_assembly.RAST.CDS.1232_mRNA and bin17.fa_assembly.RAST.CDS.1852_mRNA. MetaNetX MNXR104622.
- L-Proline [extracellular space] + Na+ [extracellular space] <-> L-Proline [cytosol] + Na+ [cytosol]. Na+/Proline-L symporter, encoded by bin17.fa_assembly.RAST.CDS.2165. MetaNetX MNXR103197.
- H+ [cytosol] + Na+ [extracellular space] <-> H+ [extracellular space] + Na+ [cytosol]. Proton sodium antiport, encoded by bin17.fa_assembly.RAST.CDS.808_mRNA and bin17.fa_assembly.RAST.CDS.274_mRNA and bin17.fa_assembly.RAST.CDS.1180_mRNA and bin17.fa_assembly.RAST.CDS.808 and bin17.fa_assembly.RAST.CDS.274 and bin17.fa_assembly.RAST.CDS.1180. MetaNetX MNXR101803.
- H2O [cytosol] + ATP [cytosol] + Cbl [extracellular space] -> ADP [cytosol] + Phosphate [cytosol] + H+ [cytosol] + Cbl [cytosol]. Cob(1)alamin transport via ABC system (periplasm) (EC 3.6.3.33), encoded by bin17.fa_assembly.RAST.CDS.2064 and bin17.fa_assembly.RAST.CDS.2064_mRNA and bin17.fa_assembly.RAST.CDS.2065 and bin17.fa_assembly.RAST.CDS.2066 and bin17.fa_assembly.RAST.CDS.2066_mRNA. MetaNetX MNXR96471, MNXR135737.
- Acetate [extracellular space] + H+ [extracellular space] <-> Acetate [cytosol] + H+ [cytosol]. acetate reversible transport via proton symport (EC 2.A.1.13.-), no gene assigned. MetaNetX MNXR95429.
- O2 [extracellular space] -> O2 [cytosol]. O2 transport via diffusion, no gene assigned. MetaNetX MNXR102090.
- Ethanol [cytosol] <-> Ethanol [extracellular space]. ethanol transport via diffusion (extracellular to periplasm), no gene assigned. MetaNetX MNXR97980.
- NO [cytosol] <-> NO [extracellular space]. nitric oxide transport via diffusion (extracellular to periplasm), no gene assigned. MetaNetX MNXR125235.
- Sulfite [cytosol] <-> Sulfite [extracellular space]. sulfite transport via diffusion (extracellular to periplasm), no gene assigned. MetaNetX MNXR104460.
- H+ [extracellular space] + Thiamin [extracellular space] -> H+ [cytosol] + Thiamin [cytosol]. Thiamine transporter, no gene assigned. MetaNetX MNXR138863.

Genes: bin17.fa_assembly.RAST.CDS.2185_mRNA, bin17.fa_assembly.RAST.CDS.965_mRNA, bin17.fa_assembly.RAST.CDS.877_mRNA, bin17.fa_assembly.RAST.CDS.965, bin17.fa_assembly.RAST.CDS.1852, bin17.fa_assembly.RAST.CDS.2185, bin17.fa_assembly.RAST.CDS.877, bin17.fa_assembly.RAST.CDS.1525, bin17.fa_assembly.RAST.CDS.1525_mRNA, bin17.fa_assembly.RAST.CDS.1030, bin17.fa_assembly.RAST.CDS.1030_mRNA, bin17.fa_assembly.RAST.CDS.1232, bin17.fa_assembly.RAST.CDS.1232_mRNA, bin17.fa_assembly.RAST.CDS.1852_mRNA, bin17.fa_assembly.RAST.CDS.2165, bin17.fa_assembly.RAST.CDS.808_mRNA, bin17.fa_assembly.RAST.CDS.274_mRNA, bin17.fa_assembly.RAST.CDS.1180_mRNA, bin17.fa_assembly.RAST.CDS.808, bin17.fa_assembly.RAST.CDS.274, bin17.fa_assembly.RAST.CDS.1180, bin17.fa_assembly.RAST.CDS.2064, bin17.fa_assembly.RAST.CDS.2064_mRNA, bin17.fa_assembly.RAST.CDS.2065, bin17.fa_assembly.RAST.CDS.2066, bin17.fa_assembly.RAST.CDS.2066_mRNA